Pathway: DNA replication - Acetobacter pasteurianus IFO 3283-32
KEGG pathway apz03030
Organism: Acetobacter pasteurianus IFO 3283-32 (Prokaryotes > Bacteria > Alphaproteobacteria > Acetobacter)
Derived from the reference map by orthology, which does not show that the pathway is active here.
Class: Genetic Information Processing > Replication and repair

[Genes]
  APA32_08710: DNA polymerase III exonuclease epsilon subunit [K02342; EC 2.7.7.7]
  APA32_20310: DNA polymerase III exonuclease epsilon subunit like protein [K02342; EC 2.7.7.7]
  APA32_19490: DNA polymerase III alpha subunit [K02337; EC 2.7.7.7]
  APA32_00520: DNA polymerase III gamma/tau subunit [K02343; EC 2.7.7.7]
  dnaC (APA32_11460): DNA polymerase III delta prime subunit DnaC [K02341; EC 2.7.7.7]
  APA32_25500: DNA polymerase III delta subunit [K02340; EC 2.7.7.7]
  holC (APA32_07220): DNA polymerase III chi subunit HolC [K02339; EC 2.7.7.7]
  APA32_12310: DNA polymerase III beta subunit [K02338; EC 2.7.7.7]
  dnaB (APA32_06910): DNA helicase DnaB [K02314; EC 5.6.2.3]
  APA32_09900: DNA primase [K02316; EC 2.7.7.101]
  ssb (APA32_25720): single-strand DNA binding protein Ssb [K03111]
  APA32_19750: ribonuclease H [K03469; EC 3.1.26.4]
  APA32_09680: ribonuclease HII [K03470; EC 3.1.26.4]
  APA32_21430: DNA polymerase I [K02335; EC 2.7.7.7]
  APA32_19090: DNA ligase [K01972; EC 6.5.1.2]
